# Cardiolipin Biosynthesis CL(20:2(11Z,14Z)/22:5(4Z,7Z,10Z,13Z,16Z)/20:4(5Z,8Z,11Z,14Z)/22:5(4Z,7Z,10Z,13Z,16Z)) (SMP0340085)

Organism: Mus musculus
Category: Metabolite Pathway / Metabolic

## Description
Cardiolipin (CL) is an important component of the inner mitochondrial membrane where it constitutes about 20% of the total lipid composition. It is essential for the optimal function of numerous enzymes that are involved in mitochondrial energy metabolism (Wikipedia). Cardiolipin biosynthesis occurs mainly in the mitochondria, but there also exists an alternative synthesis route for CDP-diacylglycerol that takes place in the endoplasmic reticulum. This second route may supplement this pathway. All membrane-localized enzymes are coloured dark green in the image. First, dihydroxyacetone phosphate (or glycerone phosphate) from glycolysis is used by the cytosolic enzyme glycerol-3-phosphate dehydrogenase [NAD(+)] to synthesize sn-glycerol 3-phosphate. Second, the mitochondrial outer membrane enzyme glycerol-3-phosphate acyltransferase esterifies an acyl-group to the sn-1 position of sn-glycerol 3-phosphate to form 1-acyl-sn-glycerol 3-phosphate (lysophosphatidic acid or LPA). Third, the enzyme 1-acyl-sn-glycerol-3-phosphate acyltransferase converts LPA into phosphatidic acid (PA or 1,2-diacyl-sn-glycerol 3-phosphate) by esterifying an acyl-group to the sn-2 position of the glycerol backbone. PA is then transferred to the inner mitochondrial membrane to continue cardiolipin synthesis. Fourth, magnesium-dependent phosphatidate cytidylyltransferase catalyzes the conversion of PA into CDP-diacylglycerol. Fifth, CDP-diacylglycerol--glycerol-3-phosphate 3-phosphatidyltransferase synthesizes phosphatidylglycerophosphate (PGP). Sixth, phosphatidylglycerophosphatase and protein-tyrosine phosphatase dephosphorylates PGP to form phosphatidylglycerol (PG). Last, cardiolipin synthase catalyzes the synthesis of cardiolipin by transferring a phosphatidyl group from a second CDP-diacylglycerol to PG. It requires a divalent metal cation cofactor.

## References
PMID 3027100, PMID 3755721, PMID 3015943, PMID 1721057, PMID 16682971, PMID 16141072